inosine 5'-phosphate degradation in an organism or community that the file does not name
Subsystem of bin_207 (David-Lee86/min-com-choc), a genome-scale metabolic model of an organism or community that the file does not name. It holds 4 reactions and 10 genes.

reaction | equation | compartment | EC | gene rule | PMID
IMP:NAD+ oxidoreductase | IMP + H2O + NAD+ <-> XMP + NADH + H+ | cytosol | - | bin_207_contig10_348952_350445_- | -
Xanthosine 5'-phosphate phosphohydrolase | XMP + H2O -> xanthosine + phosphate | cytosol | - | - | -
Xanthosine:orthophosphate ribosyltransferase | xanthosine + phosphate <-> xanthine + α-D-ribose-1-phosphate | cytosol | - | - | -
xanthine:NAD+ oxidoreductase | xanthine + NAD+ + H2O <-> urate + NADH + H+ | cytosol | - | (bin_207_contig9_106088_106648_+) or (bin_207_contig11_265872_266183_+) or (bin_207_contig11_264416_264886_+) or (bin_207_contig11_265205_265879_+) or (bin_207_contig11_264766_265182_+) or (bin_207_contig11_266183_266635_+) or (bin_207_contig11_63328_64266_-) or (bin_207_contig11_61001_63247_-) or (bin_207_contig11_266682_268187_+) | -